L-phenylalanine degradation II (anaerobic) in an organism or community that the file does not name
Subsystem of filtered-Reactions.tbl (DriesClose/Validation-PaRMMoSaHN), a genome-scale metabolic model of an organism or community that the file does not name. It holds 4 reactions and 5 genes.

reaction | equation | compartment | EC | gene rule | PMID
rxn00483_c0: L-Tryptophan:2-oxoglutarate aminotransferase | 2-Oxoglutarate + L-Tryptophan <=> L-Glutamate + Indolepyruvate | cytosol | 2.6.1.1, 2.6.1.57, 2.6.1.27 | EGBHEG_09735 or EGBHEG_10665 | -
rxn00493_c0: L-Phenylalanine:2-oxoglutarate aminotransferase | 2-Oxoglutarate + L-Phenylalanine <=> L-Glutamate + Phenylpyruvate | cytosol | 2.6.1.1, 2.6.1.57, 2.6.1.27 | EGBHEG_09735 or EGBHEG_10665 | -
rxn01947_c0: 5-Hydroxy-L-tryptophan:2-oxoglutarate aminotransferase | 2-Oxoglutarate + 5-Hydroxy-L-tryptophan <=> L-Glutamate + 5-Hydroxyindolepyruvate | cytosol | 2.6.1.1, 2.6.1.57, 2.6.1.27 | EGBHEG_09735 or EGBHEG_10665 | -
rxn01840_c0: Phenylacetaldehyde:NAD+ oxidoreductase | H2O + NAD + alpha-Tolualdehyde <=> H+ + NADH + PACT | cytosol | 1.2.1.5 | EGBHEG_04120 or EGBHEG_26430 or EGBHEG_26450 | -